One subsystem of blankName (saracardoso/Metabolic_Models), a genome-scale metabolic model of Homo sapiens: 230 reactions and 97 genes (part 2 of 2).

- 5beta-cholestane-3alpha,7alpha-diol + H+ + NADPH + O2 => 5beta-cholestane-3alpha,7alpha,26-triol + H2O + NADP+ in the mitochondria. MAR01682 (EC 1.14.13.15), encoded by CYP27A1. PMID 1708392, 2019602, 9660774. MetaNetX MNXR124746. Closed in the default model.
- 5beta-cholestane-3alpha,7alpha,26-triol + NADP+ => 3alpha,7alpha-dihydroxy-5beta-cholestan-26-al + H+ + NADPH in the mitochondria. MAR01685 (EC 1.14.13.15), encoded by CYP27A1. PMID 1708392, 9660774. MetaNetX MNXR124750. Closed in the default model.
- 3alpha,7alpha-dihydroxy-5beta-cholestan-26-al + NADPH + O2 => 3alpha,7alpha-dihydroxy-5beta-cholestanate + H2O + NADP+ in the mitochondria. MAR01693 (EC 1.14.13.15), encoded by CYP27A1. PMID 1708392, 9660774. KEGG R08760; MetaNetX MNXR105423, MNXR124749. Closed in the default model.
- 3alpha,7alpha-dihydroxy-5beta-cholestan-26-al + H2O + NADP+ => 3alpha,7alpha-dihydroxy-5beta-cholestanate + 2 H+ + NADPH in the mitochondria. RE1807M (EC 1.14.13.67), encoded by CYP27A1. PMID 9660774. MetaNetX MNXR103542. Closed in the default model.
- 5beta-cholestane-3alpha,7alpha,26-triol + H+ + NADPH + O2 => 3alpha,7alpha-dihydroxy-5beta-cholestan-26-al + 2 H2O + NADP+ in the mitochondria. 5-Beta-Cytochrome P450, Family 27, Subfamily A, Polypeptide 1 (EC 1.14.13.15), encoded by CYP27A1. MetaNetX MNXR102269. Closed in the default model.
- 5beta-cholestane-3alpha,7alpha,26-triol + NAD+ => 3alpha,7alpha-dihydroxy-5beta-cholestan-26-al + H+ + NADH in the mitochondria. RE1804M (EC 1.5.3.11), encoded by CYP27A1. PMID 9660774. Closed in the default model.
- 5beta-cholestane-3alpha,7alpha-diol + H+ + NADPH + O2 => 5beta-cholestane-3alpha,7alpha,27-triol + H2O + NADP+ in the mitochondria. MAR01687 (EC 1.14.15.15), encoded by CYP27A1. PMID 11454857. Closed in the default model.
- 5beta-cholestane-3alpha,7alpha,27-triol + NAD+ => 3alpha,7alpha-dihydroxy-5beta-cholestan-27-al + H+ + NADH in the mitochondria. MAR01689 (EC 1.14.15.15), encoded by CYP27A1. PMID 9660774. Closed in the default model.
- 3alpha,7alpha-dihydroxy-5beta-cholestan-27-al + H2O + NADP+ => 3alpha,7alpha-dihydroxy-5beta-cholestanate + 2 H+ + NADPH in the mitochondria. MAR01691 (EC 1.14.13.15), encoded by CYP27A1. PMID 9660774. MetaNetX MNXR103542. Closed in the default model.
- 3alpha,7alpha-dihydroxy-5beta-cholestanate + ATP + CoA => 25(R)DHCA-CoA + AMP + PPi in the endoplasmic reticulum. MAR01699 (EC 6.2.1.28, 6.2.1.7), encoded by SLC27A5 or SLC27A2. PMID 10198260, 12543708, 3183523. KEGG R08738; MetaNetX MNXR105206, MNXR108935. Closed in the default model.
- 3alpha,7alpha-dihydroxy-5beta-cholestanate + ATP + CoA => 25(R)DHCA-CoA + AMP + PPi in the peroxisome. MAR01700 (EC 6.2.1.28, 6.2.1.7), encoded by SLC27A5 or SLC27A2. PMID 10198260, 12543708, 3183523. KEGG R08738; MetaNetX MNXR105206, MNXR108935. Closed in the default model.
- 25(R)DHCA-CoA => 25(S)DHCA-CoA in the peroxisome. MAR01703 (EC 5.1.99.4), encoded by AMACR. PMID 7649182, 11060344, 10655068. KEGG R08739; MetaNetX MNXR124748. Closed in the default model.
- 25(S)DHCA-CoA + O2 => 3alpha,7alpha-dihydroxy-5beta-cholest-24-enoyl-CoA + H2O2 in the peroxisome. MAR01704 (EC 1.17.99.3), encoded by ACOX2. PMID 8943006, 8387517. MetaNetX MNXR124227. Closed in the default model.
- 3alpha,7alpha-dihydroxy-5beta-cholest-24-enoyl-CoA + H2O => (24R,25R)3alpha,7alpha,24-trihydroxy-5beta-cholestanoyl-CoA in the peroxisome. MAR01706 (EC 4.2.1.107), encoded by ACAA1 and EHHADH and HSD17B4. PMID 8902629. KEGG R04809; MetaNetX MNXR123029.
- (24R,25R)3alpha,7alpha,24-trihydroxy-5beta-cholestanoyl-CoA + NAD+ => 3alpha,7alpha-dihydroxy-24-oxo-5beta-cholestanoyl coa + H+ + NADH in the peroxisome. MAR01708 (EC 4.2.1.107), encoded by ACAA1 and EHHADH and HSD17B4. PMID 8902629. KEGG R04810; MetaNetX MNXR124228.
- 3alpha,7alpha-dihydroxy-24-oxo-5beta-cholestanoyl coa + CoA => chenodeoxycholoyl-CoA + propanoyl-CoA in the peroxisome. MAR01710 (EC 2.3.1.176, 2.3.1.154), encoded by ACAA1 or SCP2 or MYO5B. PMID 1703300, 10706581. KEGG R04811; MetaNetX MNXR109135.
- chenodeoxycholoyl-CoA + taurine => CoA + taurochenodeoxycholate in the peroxisome. MAR01720 (EC 2.3.1.65), encoded by BAAT. PMID 12810727, 6884990. KEGG R08745; MetaNetX MNXR96207.
- chenodeoxycholoyl-CoA + glycine => CoA + glycochenodeoxycholate in the peroxisome. Bile Acid Coenzyme A: Amino Acid N-Acyltransferase (EC 2.3.1.65), encoded by BAAT. MetaNetX MNXR96205. Closed in the default model.
- (24R,25R)3alpha,7alpha,24-trihydroxy-5beta-cholestanoyl-CoA + 2 H+ + 2 NADPH + O2 => 3alpha,7alpha-dihydroxy-5beta-cholest-24-enoyl-CoA + 3 H2O + 2 NADP+ in the peroxisome. Hydroxysteroid (17-Beta) Dehydrogenase 4, encoded by HSD17B4. MetaNetX MNXR100718. Closed in the default model.
- 3alpha,7alpha-dihydroxy-5beta-cholest-24-enoyl-CoA + FADH2 + 0.5 O2 => (24R,25R)3alpha,7alpha,24-trihydroxy-5beta-cholestanoyl-CoA + FAD in the peroxisome. Acyl-Coenzyme A Oxidase 2, Branched Chain (EC 1.3.3.6), encoded by ACOX2. PMID 11181649. MetaNetX MNXR95389. Closed in the default model.
- 7 3alpha,7alpha-dihydroxy-5beta-cholest-24-enoyl-CoA + 3 CO2 + 8 CoA + 2 H2O => 8 propanoyl-CoA + 7 Chenodeoxyglycocholoyl Coenzyme A in the peroxisome. Peroxisomal Thiolase 2 (EC 2.7.7.4), encoded by SCP2. PMID 1703300. MetaNetX MNXR104295.
- glycine + Chenodeoxyglycocholoyl Coenzyme A => CoA + glycochenodeoxycholate in the peroxisome. Bile Acid Coenzyme A: Amino Acid N-Acyltransferase (EC 2.3.1.65), encoded by BAAT. MetaNetX MNXR96204.
- 25(R)DHCA-CoA + 0.5 O2 => 3alpha,7alpha-dihydroxy-5beta-cholest-24-enoyl-CoA + H2O in the peroxisome. Alpha-Methylacyl Coenzyme A Racemase (Reductase) (EC 5.1.99.4), encoded by AMACR. MetaNetX MNXR95798.
- 25(R)DHCA-CoA + CoA + O2 => chenodeoxycholoyl-CoA + H2O + propanoyl-CoA in the peroxisome. Propionyl Coenzyme A C2-Trimethyltridecanoyltransferase (EC 2.3.1.154), encoded by SCP2. PMID 10706581. MetaNetX MNXR103560.
- AMP + chenodeoxycholoyl-CoA + PPi => ATP + chenodiol + CoA in the endoplasmic reticulum. MAR01727 (EC 6.2.1.7), encoded by SLC27A5 or SLC27A2. PMID 10749848, 10884298, 15026425, 438652, 6173037. KEGG R08743; MetaNetX MNXR103559, MNXR105363. Closed in the default model.
- cholesterol + H+ + NADPH + O2 => 24-hydroxycholesterol + H2O + NADP+ in the cytosol. MAR01735 (EC 1.14.13.98), encoded by CYP46A1. PMID 14640697, 10377398. KEGG R07207; MetaNetX MNXR124223.
- 24-hydroxycholesterol + H+ + NADPH + O2 => cholest-5-ene-3beta,7alpha,24(S)-triol + H2O + NADP+ in the cytosol. MAR01737 (EC 1.14.13.99), encoded by CYP39A1. PMID 10748047. MetaNetX MNXR124735. Closed in the default model.
- cholest-5-ene-3beta,7alpha,24(S)-triol + NAD+ => 4-cholesten-7alpha,24(S)-diol-3-one + H+ + NADH in the cytosol. MAR01738 (EC 1.1.1.181), encoded by HSD3B7. PMID 12679481, 11067870. MetaNetX MNXR124761. Closed in the default model.
- 4-cholesten-7alpha,24(S)-diol-3-one + H+ + NADPH + O2 => 4-cholesten-7alpha,12alpha,24(S)-triol-3-one + H2O + NADP+ in the cytosol. MAR01739 (EC 1.14.13.95), encoded by CYP8B1. PMID 10051404. MetaNetX MNXR124751. Closed in the default model.
- 4-cholesten-7alpha,12alpha,24(S)-triol-3-one + H+ + NADPH => 5beta-cholestan-7alpha,12alpha,24(S)-triol-3-one + NADP+ in the cytosol. MAR01740 (EC 1.3.1.3), encoded by AKR1D1. PMID 7508385. MetaNetX MNXR124230. Closed in the default model.
- 5beta-cholestan-7alpha,12alpha,24(S)-triol-3-one + H+ + NADPH => 5beta-cholestan-3alpha,7alpha,12alpha,24(S)-tetrol + NADP+ in the cytosol. MAR01742 (EC 1.1.1.50), encoded by AKR1C4. PMID 11158055. MetaNetX MNXR124232. Closed in the default model.
- 4-cholesten-7alpha,24(S)-diol-3-one + H+ + NADPH => 5beta-cholestan-7alpha,24(S)-diol-3-one + NADP+ in the cytosol. MAR01741 (EC 1.3.1.3), encoded by AKR1D1. PMID 7508385. MetaNetX MNXR124229. Closed in the default model.
- 5beta-cholestan-7alpha,24(S)-diol-3-one + H+ + NADPH => 5beta-cholestan-3alpha,7alpha,24(S)-triol + NADP+ in the cytosol. MAR01743 (EC 1.1.1.50), encoded by AKR1C4. PMID 11158055. MetaNetX MNXR124231. Closed in the default model.
- 5beta-cholestan-3alpha,7alpha,12alpha,24(S)-tetrol + H+ + NADPH + O2 => 5beta-cholestan-3alpha,7alpha,12alpha,24(S),27-pentol + H2O + NADP+ in the mitochondria. MAR01746 (EC 1.14.13.15), encoded by CYP27A1. PMID 1708392, 2019602, 9660774. MetaNetX MNXR124760. Closed in the default model.
- 5beta-cholestan-3alpha,7alpha,12alpha,24(S),27-pentol + H+ + NADPH + O2 => 3alpha,7alpha,12alpha,24(S)-tetrahydroxy-5beta-cholestan-27-al + 2 H2O + NADP+ in the mitochondria. MAR01748 (EC 1.14.13.15), encoded by CYP27A1. PMID 1708392, 9660774. MetaNetX MNXR124759. Closed in the default model.
- 3alpha,7alpha,12alpha,24(S)-tetrahydroxy-5beta-cholestan-27-al + NADPH + O2 => H2O + NADP+ + tetraHCA in the mitochondria. MAR01750 (EC 1.14.13.15), encoded by CYP27A1. PMID 1708392, 9660774. MetaNetX MNXR124753. Closed in the default model.
- 5beta-cholestan-3alpha,7alpha,24(S)-triol + H+ + NADPH + O2 => 5beta-cholestan-3alpha,7alpha,24(S),27-tetrol + H2O + NADP+ in the mitochondria. MAR01747 (EC 1.14.13.15), encoded by CYP27A1. PMID 1708392, 2019602, 9660774. MetaNetX MNXR124762. Closed in the default model.
- 5beta-cholestan-3alpha,7alpha,24(S),27-tetrol + H+ + NADPH + O2 => 3alpha,7alpha,24(S)-trihydroxy-5beta-cholestan-27-al + 2 H2O + NADP+ in the mitochondria. MAR01749 (EC 1.14.13.15), encoded by CYP27A1. PMID 1708392, 9660774. MetaNetX MNXR124754. Closed in the default model.
- 3alpha,7alpha,24(S)-trihydroxy-5beta-cholestan-27-al + NADPH + O2 => 3,7,24THCA + H2O + NADP+ in the mitochondria. MAR01751 (EC 1.14.13.15), encoded by CYP27A1. PMID 1708392, 9660774. MetaNetX MNXR124757. Closed in the default model.
- ATP + CoA + tetraHCA => 25(R)TetraHCA-CoA + AMP + PPi in the cytosol. MAR01754 (EC 6.2.1.7), encoded by SLC27A5 or SLC27A2. PMID 10479480, 10749848, 11980911. MetaNetX MNXR124755. Closed in the default model.
- 3,7,24THCA + ATP + CoA => 3,7,24THCA-CoA + AMP + PPi in the cytosol. MAR01756 (EC 6.2.1.7), encoded by SLC27A5 or SLC27A2. PMID 10479480, 10749848, 11980911. MetaNetX MNXR124752. Closed in the default model.
- 25(R)TetraHCA-CoA => (24R,25R)3alpha,7alpha,12alpha,24-tetrahydroxy-5beta-cholestanoyl-CoA in the peroxisome. MAR01760 (EC 5.1.99.4), encoded by AMACR. PMID 7649182, 11060344, 10655068. MetaNetX MNXR124758. Closed in the default model.
- 3,7,24THCA-CoA => (24R,25R)3alpha,7alpha,24-trihydroxy-5beta-cholestanoyl-CoA in the peroxisome. MAR01761 (EC 5.1.99.4), encoded by AMACR. PMID 7649182, 11060344, 10655068. MetaNetX MNXR124756. Closed in the default model.
- cholesterol + H+ + NADPH + O2 => 27-hydroxycholesterol + H2O + NADP+ in the mitochondria. MAR01762 (EC 1.14.13.15), encoded by CYP27A1. PMID 1708392. KEGG R01452; MetaNetX MNXR121070. Closed in the default model.
- 27-hydroxycholesterol + H+ + NADPH + O2 => cholest-5-ene-3beta,7alpha,27-triol + H2O + NADP+ in the cytosol. MAR01765 (EC 1.14.13.100), encoded by CYP7B1. PMID 10588945. KEGG R07372; MetaNetX MNXR124727. Closed in the default model.
- cholest-5-ene-3beta,7alpha,27-triol + NAD+ => 4-cholesten-7alpha,27-diol-3-one + H+ + NADH in the cytosol. MAR01766 (EC 1.1.1.181), encoded by HSD3B7. PMID 12679481, 11067870. MetaNetX MNXR124763. Closed in the default model.
- 4-cholesten-7alpha,27-diol-3-one + H+ + NADPH + O2 => 4-cholesten-7alpha,12alpha,27-triol-3-one + H2O + NADP+ in the cytosol. MAR01767 (EC 1.14.13.95), encoded by CYP8B1. PMID 10051404. MetaNetX MNXR124764. Closed in the default model.
- 4-cholesten-7alpha,12alpha,27-triol-3-one + H+ + NADPH => 5beta-cholestan-7alpha,12alpha,27-triol-3-one + NADP+ in the cytosol. MAR01768 (EC 1.3.1.3), encoded by AKR1D1. PMID 7508385. MetaNetX MNXR124234. Closed in the default model.
- 5beta-cholestan-7alpha,12alpha,27-triol-3-one + H+ + NADPH => 5beta-cholestane-3alpha,7alpha,12alpha,26-tetrol + NADP+ in the cytosol. MAR01770 (EC 1.1.1.50), encoded by AKR1C4. PMID 11158055. MetaNetX MNXR124233. Closed in the default model.
- 4-cholesten-7alpha,27-diol-3-one + H+ + NADPH => 5beta-cholestan-7alpha,27-diol-3-one + NADP+ in the cytosol. MAR01769 (EC 1.3.1.3), encoded by AKR1D1. PMID 7508385. MetaNetX MNXR124235. Closed in the default model.
- 5beta-cholestan-7alpha,27-diol-3-one + H+ + NADPH => 5beta-cholestane-3alpha,7alpha,26-triol + NADP+ in the cytosol. MAR01771 (EC 1.1.1.50), encoded by AKR1C4. PMID 11158055. MetaNetX MNXR124236. Closed in the default model.
- cholesterol + H+ + NADPH + O2 => 25-hydroxycholesterol + H2O + NADP+ in the endoplasmic reticulum. MAR01776 (EC 1.14.99.38), encoded by CH25H. PMID 9852097. Rhea 46133, 46132; MetaNetX MNXR96660.
- 25-hydroxycholesterol + H+ + NADPH + O2 => cholest-5-ene-3beta,7alpha,25-triol + H2O + NADP+ in the endoplasmic reticulum. MAR01777 (EC 1.14.13.100), encoded by CYP7B1. PMID 10588945. KEGG R07209; MetaNetX MNXR124732. Closed in the default model.
- 25-hydroxycholesterol + NADP+ => 7alpha-hydroxycholest-4-en-3-one + H+ + NADPH in the endoplasmic reticulum. Cholest-5-Ene-3Beta, 7Alpha-Diol:NAD+ 3-Oxidoreductase Bile Acid Biosynthesis (EC 1.1.1.181), encoded by HSD3B7. PMID 12679481. MetaNetX MNXR105366. Closed in the default model.
- cholesterol + H+ + NADPH + O2 => 20-hydroxycholesterol + H2O + NADP+ in the endoplasmic reticulum. MAR01781 (EC 1.14.99.38), encoded by CH25H. PMID 9852097. MetaNetX MNXR96660. Closed in the default model.
- 20-hydroxycholesterol + NAD+ => 7alpha-hydroxycholest-4-en-3-one + H+ + NADH in the endoplasmic reticulum. MAR01783 (EC 1.1.1.145, 5.3.3.1), encoded by HSD3B1 or HSD3B2. PMID 11067870, 11454857, 10599696, 1401999. MetaNetX MNXR100731. Closed in the default model.
- cholesterol + H+ + NADPH + O2 => 26-hydroxycholesterol + H2O + NADP+ in the mitochondria. MAR01784 (EC 1.14.99.38), encoded by CH25H. PMID 9852097. Rhea 43837, 43836; KEGG R08505; MetaNetX MNXR96660. Closed in the default model.
- 26-hydroxycholesterol + NAD+ => H+ + NADH + 7alpha-hydroxycholest-4-en-3-one in the mitochondria. RE2814M (EC 3.5.1.14), no gene assigned. MetaNetX MNXR103726. Closed in the default model.
- cholesterol + H+ + NADPH + O2 => 26-hydroxycholesterol + H2O + NADP+ in the endoplasmic reticulum. MAR01785 (EC 1.14.99.38), encoded by CH25H. PMID 9852097. Rhea 43837, 43836; KEGG R08505; MetaNetX MNXR96660. Closed in the default model.
- 26-hydroxycholesterol + NAD+ => 7alpha-hydroxycholest-4-en-3-one + H+ + NADH in the endoplasmic reticulum. MAR01787, no gene assigned. MetaNetX MNXR103726. Closed in the default model.
- 26-hydroxycholesterol + H+ + NADPH + O2 => H2O + NADP+ + cholest-5-ene-3beta,7alpha,27-triol in the endoplasmic reticulum. Oxysterol 7Alpha-Hydroxylase, encoded by CYP7B1. MetaNetX MNXR102296. Closed in the default model.
- cholesterol + H+ + NADPH + O2 => 26-hydroxycholesterol + H2O + NADP+ in the cytosol. MAR01786 (EC 1.14.99.38), encoded by CH25H. PMID 9852097. Rhea 43837, 43836; KEGG R08505; MetaNetX MNXR96660.
- 26-hydroxycholesterol + H+ + NADPH + O2 => cholest-5-ene-3beta,7alpha,27-triol + H2O + NADP+ in the cytosol. MAR01797 (EC 1.14.13.-), encoded by CYP2E1 or CYP27A1. PMID 11181760, 11067870, 11454857. KEGG R07372; MetaNetX MNXR102296. Closed in the default model.
- 5beta-cholestan-3alpha,7alpha,12alpha-triol + H+ + NADPH + O2 => 5beta-cholestane-3alpha,7alpha,12alpha,25-tetrol + H2O + NADP+ in the endoplasmic reticulum. MAR01810 (EC 1.14.13.67), encoded by CYP3A4. PMID 11454857, 9931427, 10706592. MetaNetX MNXR103541.
- 5beta-cholestane-3alpha,7alpha,12alpha,25-tetrol + H+ + NADPH + O2 => 5beta-cholestane-3alpha,7alpha,12alpha,24s,25-pentol + H2O + NADP+ in the endoplasmic reticulum. MAR01811 (EC 1.14.13.15), encoded by CYP27A1. PMID 11454857. MetaNetX MNXR103543.
- 3alpha,7alpha,12alpha,25-tetrahydroxy-5beta-cholestane-24-one + H+ + NADPH <=> 5beta-cholestane-3alpha,7alpha,12alpha,24s,25-pentol + NADP+ in the endoplasmic reticulum. MAR01813 (EC 1.1.1.-), encoded by HSD17B14 or HSD3B7 or DHRS2 or HTATIP2 or RDH10 or MDH1B or RDH12 or CBR4 or CTBP1 or RDH13 or BDH2 or HSD11B1L or SDR9C7 or SDR16C5 or HSD11B2 or SDR42E2 or SDR42E1 or WWOX or AKR1C1 or ADH5 or AKR1B10 or HSD17B11 or AKR1C4 or HSD17B8 or AKR1B15 or RDH14. PMID 9931427, 10706592. MetaNetX MNXR103706.
- cholate + H2O + NADP+ => 3alpha,12alpha-dihydroxy-5beta-cholanate + H+ + NADPH + O2 in the endoplasmic reticulum. MAR01831 (EC 1.14.13.17), encoded by CYP7A1. PMID 12393855, 11344576. Closed in the default model.
- 3alpha,12alpha-dihydroxy-5beta-cholanate + ATP + CoA => AMP + deoxycholoyl-CoA + PPi in the endoplasmic reticulum. MAR01833 (EC 6.2.1.7), encoded by SLC27A5 or SLC27A2. PMID 6639941. MetaNetX MNXR103707. Closed in the default model.
- 3alpha,12alpha-dihydroxy-5beta-cholanate + UDP-glucuronate => UDP + Deoxycholic acid-24glucuronide, CDA-24G in the endoplasmic reticulum. UDP-Glucuronosyltransferase (UGT) ER (deoxycholic acid) (EC 2.4.1.17), encoded by UGT2B7 or UGT2A1. PMID 23756265, 21995321. Closed in the default model.
- 3alpha,12alpha-dihydroxy-5beta-cholanate + UDP-glucuronate => UDP + Deoxycholic acid-3glucuronide, CDA-3G in the endoplasmic reticulum. UDP-Glucuronosyltransferase (UGT) ER (deoxycholic acid) (EC 2.4.1.17), encoded by UGT2B7 or UGT2A1. PMID 23756265, 21995321. Closed in the default model.
- H+ + lithocholate + NADPH + O2 => 3alpha,12alpha-dihydroxy-5beta-cholanate + H2O + NADP+ in the endoplasmic reticulum. MAR01840 (EC 1.14.13.95), encoded by CYP8B1. PMID 11980911. MetaNetX MNXR103708. Closed in the default model.
- AMP + H+ + PPi + taurolithocholate => ATP + lithocholate + taurine in the peroxisome. MAR01842 (EC 6.2.1.-, 2.3.1.65), encoded by BAAT. PMID 11980911, 11980911. Closed in the default model.
- glycolithocholate + PAPS => H+ + PAP + sulfoglycolithocholate in the cytosol. MAR01846 (EC 2.8.2.14), encoded by SULT2A1.
- cysteine + O2 => 3-sulfinoalanine + 2 H+ in the cytosol. MAR03908 (EC 1.13.11.20), encoded by CDO1. PMID 7524679. Rhea 20442, 20441; KEGG R00893; MetaNetX MNXR96993.
- 3-sulfinoalanine + 2 H+ => CO2 + hypotaurine in the cytosol. MAR03910 (EC 4.1.1.15, 4.1.1.29), encoded by GAD1 or GAD2 or CSAD. PMID 1516767, 6128735, 6956856. KEGG R02466; MetaNetX MNXR107527, MNXR94978. Closed in the default model.
- 2 3-sulfinoalanine + 2 H+ + O2 => 2 L-cysteate in the cytosol. MAR08063, no gene assigned. MetaNetX MNXR94979. Closed in the default model.
- H+ + L-cysteate => CO2 + taurine in the cytosol. MAR08065 (EC 4.1.1.15, 4.1.1.29), encoded by GAD1 or GAD2 or CSAD. Rhea 25222, 25221; KEGG R01682; MetaNetX MNXR101032. Closed in the default model.
- cysteamine + O2 => H+ + hypotaurine in the cytosol. MAR04679 (EC 1.13.11.19), encoded by ADO. PMID 17153586, 17581819, 3657558. Rhea 14410, 14409; KEGG R02467; MetaNetX MNXR107528, MNXR96988. Closed in the default model.
- 2 3-sulfinoalanine + 2 H+ + O2 => 2 L-cysteate in the mitochondria. MAR08064, no gene assigned.
- cholesterol + H+ + NADPH + O2 => H2O + NADP+ + 24-hydroxycholesterol in the endoplasmic reticulum. Cytochrome P450, Family 46, Subfamily A, Polypeptide 1, encoded by CYP46A1. MetaNetX MNXR102288. Closed in the default model.
- H+ + NADPH + O2 + 24-hydroxycholesterol => H2O + NADP+ + cholest-5-ene-3beta,7alpha,24(S)-triol in the endoplasmic reticulum. Oxysterol 7-Alpha-Hydroxylase (EC 1.14.13.15), encoded by CYP39A1. MetaNetX MNXR102283. Closed in the default model.
- NAD+ + 20-hydroxycholesterol => H+ + NADH + 7alpha-hydroxycholest-4-en-3-one in the mitochondria. Steroid Delta-Isomerase (EC 5.3.3.1), encoded by HSD3B1 or HSD3B2. PMID 10599696, 11067870, 11454857, 1401999. MetaNetX MNXR103539. Closed in the default model.
- 5beta-cholestane-3alpha,7alpha-diol + 2 NADP+ => 2 H+ + 2 NADPH + 7alpha-hydroxycholest-4-en-3-one in the mitochondria. 3Alpha-Hydroxysteroid 3-Dehydrogenase (Si-Specific) (EC 1.1.1.50), no gene assigned. PMID 11454857. MetaNetX MNXR103545. Closed in the default model.
- H+ + NADPH + O2 + Chenodeoxycholate => 2 H2O + NADP+ + 7-Ketolithocholate in the cytosol. Formation of 7-Ketolithocholate, no gene assigned. PMID 11344576, 6631218.
- H+ + NADPH + 7-Ketolithocholate => NADP+ + ursodeoxycholate in the cytosol. Formation of Ursodeoxycholate, no gene assigned. PMID 11344576, 6631218.
- ATP + CoA + ursodeoxycholate => AMP + PPi + Ursodeoxycholyl Coenzyme A in the cytosol. Formation of Ursodeoxycholyl Coa, no gene assigned. PMID 11344576, 6631218.
- PAPS + ursodeoxycholate => H+ + PAP + Ursodeoxycholic acid 3-sulfate in the cytosol. Ursodeoxycholic acid sulfotransferase (EC 2.8.2.14), encoded by SULT2A1. PMID 16949895, 19131563, 25210150.
- ATP + CoA + ursodeoxycholate => AMP + PPi + ursodeoxycholoyl-CoA in the cytosol. MAR10128, no gene assigned.
- H2O + ursodeoxycholoyl-CoA => CoA + H+ + ursodeoxycholate in the cytosol. MAR10129, no gene assigned. Closed in the default model.
- H+ + NADPH + O2 + Chenodeoxycholate => 2 H2O + NADP+ + 3-Dehydrochenodeoxychollyc acid; 7oxo-3alpha-hydroxy-5beta-cholan-24-oic acid in the cytosol. 3-dehydro-chenodehydroxycholic acid formation (EC 1.14.13.97), encoded by CYP3A4. PMID 15708356, 17263554. Closed in the default model.
- cholate + UDP-glucuronate => UDP + Cholic acid-24glucuronide, CA-24G in the endoplasmic reticulum. UDP-Glucuronosyltransferase (UGT) (cholic acid) (EC 2.4.1.17), encoded by UGT2A1. PMID 10529008, 8244999, 21995321, 23756265. Closed in the default model.
- UDP-glucuronate + Chenodeoxycholate => UDP + Chenodeoxycholic acid-24glucuronide, CDCA-24G in the cytosol. UDP-Glucuronosyltransferase (UGT) cytosolic (chenodeoxycholic acid) (EC 2.4.1.17), encoded by UGT2A3 or UGT2A1 or UGT1A3. PMID 17058234, 23756265, 25210150. Closed in the default model.
- UDP-glucuronate + Chenodeoxycholate => UDP + Chenodeoxycholic acid-24glucuronide, CDCA-24G in the endoplasmic reticulum. UDP-Glucuronosyltransferase (UGT) (chenodeoxycholic acid) (EC 2.4.1.17), encoded by UGT2A3 or UGT2A1 or UGT1A3. PMID 17058234, 23756265, 25210150. Closed in the default model.
- UDP-glucuronate + Chenodeoxycholate => UDP + Chenodeoxycholic acid-3glucuronide, CDCA-3G in the cytosol. UDP-Glucuronosyltransferase (UGT) cytosolic (chenodeoxycholic acid) (EC 2.4.1.17), encoded by UGT2A3 or UGT2B7 or UGT2A1. PMID 17058234, 23756265, 25210150, 16749861, 10529008. Closed in the default model.
- UDP-glucuronate + Chenodeoxycholate => UDP + Chenodeoxycholic acid-3glucuronide, CDCA-3G in the endoplasmic reticulum. UDP-Glucuronosyltransferase (UGT) ER (chenodeoxycholic acid) (EC 2.4.1.17), encoded by UGT2A3 or UGT2B7 or UGT2A1. PMID 17058234, 23756265, 25210150, 16749861, 10529008. Closed in the default model.
- H+ + NADPH + O2 + Chenodeoxycholate => H2O + NADP+ + Hyocholic acid; gamma-Muricholate in the cytosol. Chenodeoxycholic acid 6alpha-hydroxylase (EC 1.14.13.97), encoded by CYP3A4. PMID 10216279, 17263554. Closed in the default model.
- UDP-glucuronate + Hyocholic acid; gamma-Muricholate => UDP + Hyocholic acid-24glucuronide, HCA-24G in the cytosol. UDP-Glucuronosyltransferase (UGT) cytosolic (hyocholic acid) (EC 2.4.1.17), encoded by UGT2A3 or UGT2B7 or UGT2A1. PMID 10529008, 8244999, 21995321, 23756265. Closed in the default model.
- UDP-glucuronate + Hyocholic acid; gamma-Muricholate => UDP + Hyocholic acid-6glucuronide, HCA-6G in the cytosol. UDP-Glucuronosyltransferase (UGT) cytosolic (hyocholic acid) (EC 2.4.1.17), encoded by UGT2B4 or UGT2B7. PMID 10529008, 8244999, 23756265. Closed in the default model.
- UDP-glucuronate + Hyocholic acid; gamma-Muricholate => UDP + Hyocholic acid-24glucuronide, HCA-24G in the endoplasmic reticulum. UDP-Glucuronosyltransferase (UGT) (hyocholic acid) (EC 2.4.1.17), encoded by UGT2A3 or UGT2B7 or UGT2A1. PMID 10529008, 8244999, 21995321, 23756265. Closed in the default model.
- UDP-glucuronate + Hyocholic acid; gamma-Muricholate => UDP + Hyocholic acid-6glucuronide, HCA-6G in the endoplasmic reticulum. UDP-Glucuronosyltransferase (UGT) ER (hyocholic acid) (EC 2.4.1.17), encoded by UGT2B4 or UGT2B7. PMID 10529008, 8244999, 23756265. Closed in the default model.
- UDP-glucuronate + hyodeoxycholate => H+ + UDP + Hyodeoxycholic acid-24glucuronide, HDCA-24G in the endoplasmic reticulum. UDP-Glucuronosyltransferase (UGT) (hyodeoxycholic acid) (EC 2.4.1.17), encoded by UGT2A3 or UGT2A1 or UGT1A3. PMID 10529008, 8244999, 21995321, 23756265. Closed in the default model.
- UDP-glucuronate + hyodeoxycholate => H+ + UDP + Hyodeoxycholic acid-6glucuronide, HDCA-6G in the endoplasmic reticulum. UDP-Glucuronosyltransferase (UGT) ER (hyodeoxycholic acid) (EC 2.4.1.17), encoded by UGT2A3 or UGT2B4 or UGT2B7 or UGT2A1. PMID 10529008, 8244999, 23756265. Closed in the default model.
- lithocholate + UDP-glucuronate => UDP + Lithocholic acid-24glucuronide, CDCA-24G in the endoplasmic reticulum. UDP-Glucuronosyltransferase (UGT) ER (lithocholic acid) (EC 2.4.1.17), encoded by UGT2A3 or UGT2B7 or UGT2A1 or UGT1A3. PMID 17058234, 23756265, 25210150. Closed in the default model.
- lithocholate + UDP-glucuronate => UDP + Lithocholic acid-3glucuronide, CDCA-3G in the endoplasmic reticulum. UDP-Glucuronosyltransferase (UGT) ER (lithocholic acid) (EC 2.4.1.17), encoded by UGT2A3 or UGT2B7 or UGT2A1. PMID 17058234, 23756265, 25210150, 16749861, 10529008, 21995321. Closed in the default model.
- PAPS + taurodeoxycholate => H+ + PAP + Taurodeoxycholic acid 3-sulfate in the cytosol. Taurodeoxycholic acid sulfotransferase (EC 2.8.2.14), encoded by SULT2A1. PMID 16949895, 19131563, 25210150. Closed in the default model.
- ATP + CoA + alpha-muricholic acid => AMP + PPi + alpha-muricholoyl-CoA in the cytosol. MAR10080, no gene assigned. PMID 17404808, 19498215. Closed in the default model.
- H2O + alpha-muricholoyl-CoA => CoA + H+ + alpha-muricholic acid in the cytosol. MAR10092, no gene assigned. PMID 12810727, 6884990. Closed in the default model.
- ATP + CoA + beta-muricholic acid => AMP + PPi + beta-muricholoyl-CoA in the cytosol. MAR10094 (EC 6.2.1.7), no gene assigned. PMID 12810727, 6884990. Closed in the default model.
- H2O + beta-muricholoyl-CoA => CoA + H+ + beta-muricholic acid in the cytosol. MAR10095, no gene assigned. PMID 12810727, 6884990. Closed in the default model.
- ATP + CoA + omega-muricholic acid => AMP + PPi + omega-muricholoyl-CoA in the cytosol. MAR10097 (EC 6.2.1.7), no gene assigned. PMID 12810727, 6884990. Closed in the default model.
- H2O + omega-muricholoyl-CoA => CoA + H+ + omega-muricholic acid in the cytosol. MAR10098, no gene assigned. PMID 12810727, 6884990. Closed in the default model.
- ATP + CoA + hyocholic acid => AMP + PPi + hyocholoyl-CoA in the cytosol. MAR10105 (EC 6.2.1.7), no gene assigned. PMID 12810727, 6884990. Closed in the default model.
- H2O + hyocholoyl-CoA => CoA + H+ + hyocholic acid in the cytosol. MAR10106, no gene assigned. PMID 12810727, 6884990. Closed in the default model.
- ATP + CoA + dehydrocholic acid => AMP + PPi + dehydrocholoyl-CoA in the cytosol. MAR10111 (EC 6.2.1.7), no gene assigned. PMID 12810727, 6884990. Closed in the default model.
- H2O + dehydrocholoyl-CoA => CoA + H+ + dehydrocholic acid in the cytosol. MAR10112, no gene assigned. PMID 12810727, 6884990. Closed in the default model.

Subsystem: Bile acid biosynthesis